One subsystem of Gut microbiome atlas model msp_0380, a genome-scale metabolic model of Streptococcus salivarius (metagenomic species pangenome msp_0380): 4 reactions.
The model file names no subsystems; reactions are grouped by the subsystem or pathway that their identifiers have in BiGG, VMH, KEGG or MetaCyc, so a group may be only a fragment of its pathway.

1. L-Tyrosine carboxy-lyase, EC 4.1.1.25, 4.1.1.28
   H+ + L-Tyrosine -> CO2 + Tyramine  (cytosol)

2. 3-Hydroxy-L-tyrosine carboxy-lyase, EC 4.1.1.25, 4.1.1.28
   H+ + L-Dopa -> CO2 + Dopamine  (cytosol)

3. 4-Hydroxyphenylacetate:CoA ligase (AMP-forming), EC 6.2.1.30, 6.2.1.-
   ATP + CoA + H+ + 4-Hydroxyphenylacetate -> PPi + AMP + 4-Hydroxyphenylacetyl-CoA  (cytosol)

4. 3,4-Dihydroxyphenylethyleneglycol:NAD+ oxidoreductase, EC 1.1.1.1
   NADH + H+ + 3,4-Dihydroxymandelaldehyde -> NAD + 3,4-Dihydroxyphenylethyleneglycol  (cytosol)

Subsystem: Tyrosine metabolism